ecModel_batch (SysBioChalmers/EnzymeConstrained_humanModels): ROS detoxification
Organism: Homo sapiens
10 reactions and 5 genes.

1. (arm) (arm_HMR_3960)
   2 H+ + 2 O2- → pmet_HMR_3960  (cytosol)
   Genes: SOD3 or SOD2 or SOD1 or ENSG00000285441

2. (No1) (HMR_3960No1)
   pmet_HMR_3960 [cytosol] + 1.3889e-08 prot_P08294 [extracellular] → H2O2 [cytosol] + O2 [cytosol]
   Genes: SOD3

3. (No2) (HMR_3960No2)
   pmet_HMR_3960 [cytosol] + 1.3889e-08 prot_P04179 [extracellular] → H2O2 [cytosol] + O2 [cytosol]
   Genes: SOD2

4. (No3) (HMR_3960No3)
   pmet_HMR_3960 [cytosol] + 1.3889e-08 prot_P00441 [extracellular] → H2O2 [cytosol] + O2 [cytosol]
   Genes: SOD1

5. (No1) (HMR_3980No1)
   2 H2O2 [cytosol] + 2.5602e-09 prot_P04040 [extracellular] → 2 H2O [cytosol] + O2 [cytosol]
   Genes: CAT

6. (No1) (HMR_3982No1)
   2 H2O2 [mitochondria] + 2.5602e-09 prot_P04040 [extracellular] → 2 H2O [mitochondria] + O2 [mitochondria]
   Genes: CAT

7. (No1) (HMR_8409No1)
   2 H+ + 2 O2- + 1.3889e-08 prot_P08294 → H2O2 + O2  (extracellular)
   Genes: SOD3

8. (No1) (HMR_8410No1)
   2 H+ [mitochondria] + 2 O2- [mitochondria] + 1.3889e-08 prot_P04179 [extracellular] → H2O2 [mitochondria] + O2 [mitochondria]
   Genes: SOD2

9. (No1) (HMR_8413No1)
   2 H+ [nucleus] + 2 O2- [nucleus] + 1.3889e-08 prot_P00441 [extracellular] → H2O2 [nucleus] + O2 [nucleus]
   Genes: SOD1

10. (No1) (HMR_8415No1)
   2 H+ [peroxisome] + 2 O2- [peroxisome] + 1.3889e-08 prot_P00441 [extracellular] → H2O2 [peroxisome] + O2 [peroxisome]
   Genes: SOD1